# 2-Oxocarboxylic acid metabolism - Neotabrizicola shimadae
KEGG pathway nsm01210
Organism: Neotabrizicola shimadae (Prokaryotes > Bacteria > Alphaproteobacteria > Neotabrizicola)
The steps and any description are KEGG's general ones. This genome's genes are matched to them by orthology.
Class: Pathway map

2-Oxocarboxylic acids, also called 2-oxo acids and alpha-keto acids, are the most elementary set of metabolites that includes pyruvate (2-oxopropanoate), 2-oxobutanoate, oxaloacetate (2-oxosuccinate) and 2-oxoglutarate. This diagram illustrates the architecture of chain extension and modification reaction modules for 2-oxocarboxylic acids. The chain extension module RM001 is a tricarboxylic pathway where acetyl-CoA derived carbon is used to extend the chain length by one. The chain modification modules RM002 (including RM032) and RM033, together with a reductive amination step (RC00006 or RC00036), generate basic and branched-chain amino acids, respectively. The modification module RM030 is used in the biosynthesis of glucosinolates, a class of plant secondary metabolites, for conversion to oxime followed by addition of thio-glucose moiety. Furthermore, the chain extension from 2-oxoadipate to 2-oxosuberate is followed by coenzyme B biosynthesis in methonogenic archaea.

## Valine/isoleucine biosynthesis, pyruvate => valine / 2-oxobutanoate => isoleucine (module M00019, complete in this genome)
(1) Pyruvate => (S)-2-Acetolactate. (S)-2-Acetolactate + CO2 <=> 2 Pyruvate (R00226, EC 2.2.1.6). Catalysed by acetolactate synthase I/II/III large subunit: JO391_06485, JO391_11965; acetolactate synthase I/III small subunit: ilvN (JO391_06480).
(2) (S)-2-Acetolactate <=> 3-Hydroxy-3-methyl-2-oxobutanoic acid (R05071, EC 1.1.1.86). Catalysed by ketol-acid reductoisomerase: ilvC (JO391_11340).
(3) 3-Hydroxy-3-methyl-2-oxobutanoic acid => (R)-2,3-Dihydroxy-3-methylbutanoate. (R)-2,3-Dihydroxy-3-methylbutanoate + NADP+ <=> 3-Hydroxy-3-methyl-2-oxobutanoic acid + NADPH + H+ (R04440, EC 1.1.1.86). Catalysed by ketol-acid reductoisomerase: ilvC.
- Alternative to steps 2-3: (S)-2-Acetolactate => (R)-2,3-Dihydroxy-3-methylbutanoate. (R)-2,3-Dihydroxy-3-methylbutanoate + NADP+ <=> (S)-2-Acetolactate + NADPH + H+ (R04439, EC 1.1.1.86). Catalysed by ketol-acid reductoisomerase: ilvC.
(4) (R)-2,3-Dihydroxy-3-methylbutanoate => 3-Methyl-2-oxobutanoic acid. (R)-2,3-Dihydroxy-3-methylbutanoate <=> 3-Methyl-2-oxobutanoic acid + H2O (R04441, EC 4.2.1.9). Catalysed by dihydroxy-acid dehydratase: ilvD (JO391_01565).
(5) 3-Methyl-2-oxobutanoic acid <=> L-Valine. L-Valine + 2-Oxoglutarate <=> 3-Methyl-2-oxobutanoic acid + L-Glutamate (R01214, EC 2.6.1.42). Catalysed by branched-chain amino acid aminotransferase: JO391_12080, JO391_15590, JO391_17320.
(6) New starting compound: 2-Oxobutanoate => (S)-2-Aceto-2-hydroxybutanoate. Pyruvate + 2-Oxobutanoate <=> (S)-2-Aceto-2-hydroxybutanoate + CO2 (R08648, EC 2.2.1.6). Catalysed by acetolactate synthase I/II/III large subunit: JO391_06485, JO391_11965; acetolactate synthase I/III small subunit: ilvN.
(7) (S)-2-Aceto-2-hydroxybutanoate <=> (R)-3-Hydroxy-3-methyl-2-oxopentanoate (R05069, EC 1.1.1.86). Catalysed by ketol-acid reductoisomerase: ilvC.
(8) (R)-3-Hydroxy-3-methyl-2-oxopentanoate => (R)-2,3-Dihydroxy-3-methylpentanoate. (R)-2,3-Dihydroxy-3-methylpentanoate + NADP+ <=> (R)-3-Hydroxy-3-methyl-2-oxopentanoate + NADPH + H+ (R05068, EC 1.1.1.86). Catalysed by ketol-acid reductoisomerase: ilvC.
(9) (R)-2,3-Dihydroxy-3-methylpentanoate => (S)-3-Methyl-2-oxopentanoic acid. (R)-2,3-Dihydroxy-3-methylpentanoate <=> (S)-3-Methyl-2-oxopentanoic acid + H2O (R05070, EC 4.2.1.9). Catalysed by dihydroxy-acid dehydratase: ilvD.
(10) (S)-3-Methyl-2-oxopentanoic acid <=> L-Isoleucine. L-Isoleucine + 2-Oxoglutarate <=> (S)-3-Methyl-2-oxopentanoic acid + L-Glutamate (R02199, EC 2.6.1.42). Catalysed by branched-chain amino acid aminotransferase: JO391_12080, JO391_15590, JO391_17320.

## Citrate cycle, first carbon oxidation, oxaloacetate => 2-oxoglutarate (module M00010, complete in this genome)
(1) Oxaloacetate + Acetyl-CoA => Citrate. Citrate + CoA <=> Acetyl-CoA + H2O + Oxaloacetate (R00351, EC 2.3.3.1). Catalysed by citrate synthase: gltA (JO391_11455).
(2) Citrate => Isocitrate. Citrate <=> cis-Aconitate + H2O (R01325, EC 4.2.1.3). Catalysed by aconitate hydratase A / 2-methylisocitrate dehydratase: acnA (JO391_07790). Then: Isocitrate <=> cis-Aconitate + H2O (R01900, EC 4.2.1.3). Catalysed by aconitate hydratase A / 2-methylisocitrate dehydratase: acnA. Alternatively: Citrate <=> Isocitrate (R01324, EC 4.2.1.3). Catalysed by aconitate hydratase A / 2-methylisocitrate dehydratase: acnA.
(3) Isocitrate => 2-Oxoglutarate. Isocitrate + NADP+ <=> Oxalosuccinate + NADPH + H+ (R01899, EC 1.1.1.42). Catalysed by isocitrate dehydrogenase: JO391_05615. Then: Oxalosuccinate <=> 2-Oxoglutarate + CO2 (R00268, EC 1.1.1.42). Catalysed by isocitrate dehydrogenase: JO391_05615. Alternatively: Isocitrate + NADP+ <=> 2-Oxoglutarate + CO2 + NADPH + H+ (R00267, EC 1.1.1.42). Catalysed by isocitrate dehydrogenase: JO391_05615.

## Ornithine biosynthesis, glutamate => ornithine (module M00028, complete in this genome)
(1) L-Glutamate => N-Acetyl-L-glutamate. Acetyl-CoA + L-Glutamate <=> CoA + N-Acetyl-L-glutamate (R00259, EC 2.3.1.1). Catalysed by glutamate N-acetyltransferase / amino-acid N-acetyltransferase: argJ (JO391_18430).
(2) N-Acetyl-L-glutamate => N-Acetyl-L-glutamate 5-phosphate. ATP + N-Acetyl-L-glutamate <=> ADP + N-Acetyl-L-glutamate 5-phosphate (R02649, EC 2.7.2.8). Catalysed by acetylglutamate kinase: argB (JO391_01760).
(3) N-Acetyl-L-glutamate 5-phosphate => N-Acetyl-L-glutamate 5-semialdehyde. N-Acetyl-L-glutamate 5-semialdehyde + Orthophosphate + NADP+ <=> N-Acetyl-L-glutamate 5-phosphate + NADPH + H+ (R03443, EC 1.2.1.38). Catalysed by N-acetyl-gamma-glutamyl-phosphate reductase: JO391_12865.
(4) N-Acetyl-L-glutamate 5-semialdehyde => N-Acetylornithine. N-Acetylornithine + 2-Oxoglutarate <=> N-Acetyl-L-glutamate 5-semialdehyde + L-Glutamate (R02283, EC 2.6.1.11). Catalysed by acetylornithine/N-succinyldiaminopimelate aminotransferase: JO391_02545.
(5) N-Acetylornithine => L-Ornithine. N-Acetylornithine + H2O <=> Acetate + L-Ornithine (R00669, EC 3.5.1.16). Catalysed by acetylornithine deacetylase: argE (JO391_04380), argE (JO391_08700). Alternatively: N-Acetylornithine + L-Glutamate <=> L-Ornithine + N-Acetyl-L-glutamate (R02282, EC 2.3.1.35). Catalysed by glutamate N-acetyltransferase / amino-acid N-acetyltransferase: argJ.

## Leucine biosynthesis, 2-oxoisovalerate => 2-oxoisocaproate (module M00432, complete in this genome)
(1) 3-Methyl-2-oxobutanoic acid + Acetyl-CoA => alpha-Isopropylmalate. alpha-Isopropylmalate + CoA <=> Acetyl-CoA + 3-Methyl-2-oxobutanoic acid + H2O (R01213, EC 2.3.3.13). Catalysed by 2-isopropylmalate synthase: JO391_01415, JO391_02500.
(2) alpha-Isopropylmalate => (2R,3S)-3-Isopropylmalate. alpha-Isopropylmalate <=> 2-Isopropylmaleate + H2O (R03968, EC 4.2.1.33). Catalysed by 3-isopropylmalate/(R)-2-methylmalate dehydratase large subunit: leuC (JO391_15810); 3-isopropylmalate/(R)-2-methylmalate dehydratase small subunit: leuD (JO391_15800). Then: (2R,3S)-3-Isopropylmalate <=> 2-Isopropylmaleate + H2O (R04001, EC 4.2.1.33). Catalysed by 3-isopropylmalate/(R)-2-methylmalate dehydratase large subunit: leuC; 3-isopropylmalate/(R)-2-methylmalate dehydratase small subunit: leuD.
(3) (2R,3S)-3-Isopropylmalate => 4-Methyl-2-oxopentanoate. (2R,3S)-3-Isopropylmalate + NAD+ <=> (2S)-2-Isopropyl-3-oxosuccinate + NADH + H+ (R04426, EC 1.1.1.85). Catalysed by 3-isopropylmalate dehydrogenase: leuB (JO391_19775). Then: 4-Methyl-2-oxopentanoate + CO2 <=> (2S)-2-Isopropyl-3-oxosuccinate (R01652). Non-enzymatic.

## Isoleucine biosynthesis, pyruvate => 2-oxobutanoate (module M00535, partly present)
(1) Pyruvate => (R)-2-Methylmalate. Reaction R07399. No gene is listed for this step.
(2) (R)-2-Methylmalate => 2-Methylmaleate. (R)-2-Methylmalate <=> 2-Methylmaleate + H2O (R03896, EC 4.2.1.35). Catalysed by 3-isopropylmalate/(R)-2-methylmalate dehydratase large subunit: leuC; 3-isopropylmalate/(R)-2-methylmalate dehydratase small subunit: leuD.
(3) 2-Methylmaleate => D-erythro-3-Methylmalate. 2-Methylmaleate + H2O <=> D-erythro-3-Methylmalate (R03898, EC 4.2.1.35). Catalysed by 3-isopropylmalate/(R)-2-methylmalate dehydratase large subunit: leuC; 3-isopropylmalate/(R)-2-methylmalate dehydratase small subunit: leuD.
(4) D-erythro-3-Methylmalate => 2-Oxobutanoate. 2-Oxobutanoate + CO2 + NADH + H+ <=> D-erythro-3-Methylmalate + NAD+ (R00994, EC 1.1.1.85). Catalysed by 3-isopropylmalate dehydrogenase: leuB.

## Further reactions
- L-Aspartate => 4-Phospho-L-aspartate. ATP + L-Aspartate <=> ADP + 4-Phospho-L-aspartate (R00480, EC 2.7.2.4). Catalysed by aspartate kinase: JO391_07450.
- 4-Phospho-L-aspartate => L-Aspartate 4-semialdehyde. L-Aspartate 4-semialdehyde + Orthophosphate + NADP+ <=> 4-Phospho-L-aspartate + NADPH + H+ (R02291, EC 1.2.1.11). Catalysed by aspartate-semialdehyde dehydrogenase: JO391_19755.
- Links 2-Oxoglutarate + L-Phenylalanine and L-Glutamate + Phenylpyruvate. L-Phenylalanine + 2-Oxoglutarate <=> Phenylpyruvate + L-Glutamate (R00694, EC 2.6.1.1). Catalysed by aspartate aminotransferase: JO391_07360.
- Links 2-Oxoglutarate + L-Tyrosine and L-Glutamate + 3-(4-Hydroxyphenyl)pyruvate. L-Tyrosine + 2-Oxoglutarate <=> 3-(4-Hydroxyphenyl)pyruvate + L-Glutamate (R00734, EC 2.6.1.1). Catalysed by aspartate aminotransferase: JO391_07360.
- 2-Oxoglutarate => Succinyl-CoA. 2-Oxoglutarate + CoA + NAD+ <=> Succinyl-CoA + CO2 + NADH + H+ (R08549, EC 1.2.1.105). Catalysed by 2-oxoglutarate dehydrogenase E1 component: JO391_19910; dihydrolipoyl dehydrogenase: lpdA (JO391_07820), lpdA (JO391_19885).
- 2-Oxoadipate => Glutaryl-CoA. 2-Oxoadipate + CoA + NAD+ <=> Glutaryl-CoA + CO2 + NADH + H+ (R01933, EC 1.2.1.-). Catalysed by dihydrolipoyl dehydrogenase: lpdA.
- Pyruvate => Acetyl-CoA. Pyruvate + CoA + NAD+ <=> Acetyl-CoA + CO2 + NADH + H+ (R00209, EC 1.2.1.104). Catalysed by pyruvate dehydrogenase E1 component subunit alpha: pdhA (JO391_05115); pyruvate dehydrogenase E1 component subunit beta: JO391_05110; dihydrolipoyl dehydrogenase: lpdA; pyruvate dehydrogenase E2 component (dihydrolipoyllysine-residue acetyltransferase): JO391_05105.
- 3-Methyl-2-oxobutanoic acid => 2-Methylpropanoyl-CoA. 3-Methyl-2-oxobutanoic acid + CoA + NAD+ <=> 2-Methylpropanoyl-CoA + CO2 + NADH + H+ (R01210, EC 1.2.1.25). Catalysed by dihydrolipoyl dehydrogenase: lpdA.
- 2-Oxobutanoate <=> (S)-2-Aminobutanoate. (S)-2-Aminobutanoate + 2-Oxoglutarate <=> 2-Oxobutanoate + L-Glutamate (R10991, EC 2.6.1.42). Catalysed by branched-chain amino acid aminotransferase: JO391_12080, JO391_15590, JO391_17320.
- (S)-3-Methyl-2-oxopentanoic acid => (S)-2-Methylbutanoyl-CoA. (S)-3-Methyl-2-oxopentanoic acid + CoA + NAD+ <=> (S)-2-Methylbutanoyl-CoA + CO2 + NADH + H+ (R03171, EC 1.2.1.25). Catalysed by dihydrolipoyl dehydrogenase: lpdA.
- Oxaloacetate <=> L-Aspartate. L-Aspartate + 2-Oxoglutarate <=> Oxaloacetate + L-Glutamate (R00355, EC 2.6.1.1). Catalysed by aspartate aminotransferase: JO391_07360.
- alpha-Isopropylmalate => (2R,3S)-3-Isopropylmalate. (2R,3S)-3-Isopropylmalate <=> alpha-Isopropylmalate (R10170, EC 4.2.1.33). Catalysed by 3-isopropylmalate/(R)-2-methylmalate dehydratase large subunit: leuC; 3-isopropylmalate/(R)-2-methylmalate dehydratase small subunit: leuD.
- (2R,3S)-3-Isopropylmalate => 4-Methyl-2-oxopentanoate. (2R,3S)-3-Isopropylmalate + NAD+ <=> 4-Methyl-2-oxopentanoate + CO2 + NADH + H+ (R10052, EC 1.1.1.85). Catalysed by 3-isopropylmalate dehydrogenase: leuB.
- 4-Methyl-2-oxopentanoate <=> L-Leucine. L-Leucine + 2-Oxoglutarate <=> 4-Methyl-2-oxopentanoate + L-Glutamate (R01090, EC 2.6.1.42). Catalysed by branched-chain amino acid aminotransferase: JO391_12080, JO391_15590, JO391_17320.
- 4-Methyl-2-oxopentanoate => 3-Methylbutanoyl-CoA. 4-Methyl-2-oxopentanoate + CoA + NAD+ <=> 3-Methylbutanoyl-CoA + CO2 + NADH + H+ (R01651, EC 1.2.1.25). Catalysed by dihydrolipoyl dehydrogenase: lpdA.
- L-Alanine <=> Pyruvate. L-Alanine + Glyoxylate <=> Pyruvate + Glycine (R00369, EC 2.6.1.44). Catalysed by alanine-glyoxylate transaminase / serine-glyoxylate transaminase / serine-pyruvate transaminase: JO391_00320, JO391_08775.
- 2-(2'-Methylthio)ethylmalic acid <=> 3-(2'-Methylthio)ethylmalic acid (R08620, EC 4.2.1.170). Catalysed by 3-isopropylmalate/(R)-2-methylmalate dehydratase large subunit: leuC.
- Links 2-Oxo-5-methylthiopentanoic acid and Homomethionine. 2-Oxo-5-methylthiopentanoic acid + L-Amino acid <=> Homomethionine + 2-Oxo acid (R08622, EC 2.6.1.-). Catalysed by branched-chain amino acid aminotransferase: JO391_12080, JO391_15590, JO391_17320.
- 2-(3'-Methylthio)propylmalic acid <=> 3-(3'-Methylthio)propylmalic acid (R08624, EC 4.2.1.170). Catalysed by 3-isopropylmalate/(R)-2-methylmalate dehydratase large subunit: leuC.
- Links 2-Oxo-6-methylthiohexanoic acid and Dihomomethionine. 2-Oxo-6-methylthiohexanoic acid + L-Amino acid <=> Dihomomethionine + 2-Oxo acid (R08626, EC 2.6.1.-). Catalysed by branched-chain amino acid aminotransferase: JO391_12080, JO391_15590, JO391_17320.
- 2-(4'-Methylthio)butylmalic acid <=> 3-(4'-Methylthio)butylmalic acid (R08628, EC 4.2.1.170). Catalysed by 3-isopropylmalate/(R)-2-methylmalate dehydratase large subunit: leuC.
- 2-(5'-Methylthio)pentylmalic acid <=> 3-(5'-Methylthio)pentylmalic acid (R08634, EC 4.2.1.170). Catalysed by 3-isopropylmalate/(R)-2-methylmalate dehydratase large subunit: leuC.
- 2-(6'-Methylthio)hexylmalic acid <=> 3-(6'-Methylthio)hexylmalic acid (R08641, EC 4.2.1.170). Catalysed by 3-isopropylmalate/(R)-2-methylmalate dehydratase large subunit: leuC.
- 2-(7'-Methylthio)heptylmalic acid <=> 3-(7'-Methylthio)heptylmalic acid (R08645, EC 4.2.1.170). Catalysed by 3-isopropylmalate/(R)-2-methylmalate dehydratase large subunit: leuC.

## Modules complete in this genome
- Valine/isoleucine biosynthesis, pyruvate => valine / 2-oxobutanoate => isoleucine (M00019)
- Ornithine biosynthesis, glutamate => ornithine (M00028)
- Citrate cycle, first carbon oxidation, oxaloacetate => 2-oxoglutarate (M00010)
- Leucine biosynthesis, 2-oxoisovalerate => 2-oxoisocaproate (M00432)
- Pyruvate oxidation, pyruvate => acetyl-CoA (M00307)
